One subsystem of target_model_Cluster36_t1pks_otherks (kaist-sbml/gem), a genome-scale metabolic model of an organism or community that the file does not name: 6 reactions and 34 genes.

1. methylmalonyl-CoA mutase
   Succinyl-CoA <=> (R)-Methylmalonyl-CoA  (cytoplasm)
   Genes: SAP1_RS10765 or SAP1_RS10760 or SAP1_RS15145 or SAP1_RS10110 or SAP1_RS17555 or SAP1_RS14775

2. methylmalonyl-CoA epimerase, EC 5.1.99.1
   (R)-Methylmalonyl-CoA <=> (S)-Methylmalonyl-CoA  (cytoplasm)
   Genes: SAP1_RS14900

3. methylmalonate-semialdehyde dehydrogenase (malonic semialdehyde), EC 1.2.1, 1.2.1.18, 1.2.1.27
   Malonate semialdehyde + CoA + NAD+ => NADH + CO2 + Acetyl-CoA  (cytoplasm)
   Genes: SAP1_RS17825 or SAP1_RS33980 or SAP1_RS13545 or SAP1_RS13635 or SAP1_RS27635 or SAP1_RS35785 or SAP1_RS30250 or SAP1_RS04430 or SAP1_RS24095 or SAP1_RS17380 or SAP1_RS08625 or SAP1_RS19705 or SAP1_RS36740 or SAP1_RS13490 or SAP1_RS34645 or SAP1_RS36865 or SAP1_RS25945 or SAP1_RS36965

4. methylmalonate-semialdehyde dehydrogenase (methymalonate semialdehyde)
   NAD+ + CoA + (S)-Methylmalonate semialdehyde => NADH + CO2 + Propanoyl-CoA  (cytoplasm)
   Genes: SAP1_RS17825 or SAP1_RS33980 or SAP1_RS13545 or SAP1_RS13635 or SAP1_RS27635 or SAP1_RS35785 or SAP1_RS30250 or SAP1_RS04430 or SAP1_RS24095 or SAP1_RS17380 or SAP1_RS08625 or SAP1_RS19705 or SAP1_RS36740 or SAP1_RS13490 or SAP1_RS34645 or SAP1_RS36865 or SAP1_RS25945 or SAP1_RS36965

5. propionyl-CoA carboxylase, EC 6.4.1.3
   Bicarbonate + ATP + Propanoyl-CoA => (S)-Methylmalonyl-CoA + H+ + Phosphate + ADP  (cytoplasm)
   Genes: (SAP1_RS20055 and SAP1_RS14135 and SAP1_RS17305 and SAP1_RS12080 and SAP1_RS27305 and SAP1_RS20050 and SAP1_RS34505 and SAP1_RS17330 and SAP1_RS27300) or (SAP1_RS20055 and SAP1_RS14135 and SAP1_RS17305 and SAP1_RS12080 and SAP1_RS27305 and SAP1_RS20050 and SAP1_RS34505 and SAP1_RS17330 and SAP1_RS27300) or SAP1_RS20050 or SAP1_RS34505 or SAP1_RS17330 or SAP1_RS27300

6. methylmalonate-semialdehyde dehydrogenase (methymalonate semialdehyde, non-decarboxylating)
   NAD+ + CoA + (S)-Methylmalonate semialdehyde => NADH + (R)-Methylmalonyl-CoA + H+  (cytoplasm)
   Genes: SAP1_RS17825 or SAP1_RS33980 or SAP1_RS13545 or SAP1_RS13635 or SAP1_RS27635 or SAP1_RS35785 or SAP1_RS30250 or SAP1_RS04430 or SAP1_RS24095 or SAP1_RS17380 or SAP1_RS08625 or SAP1_RS19705 or SAP1_RS36740 or SAP1_RS13490 or SAP1_RS34645 or SAP1_RS36865 or SAP1_RS25945 or SAP1_RS36965

Genes: SAP1_RS14900, SAP1_RS10765, SAP1_RS10760, SAP1_RS15145, SAP1_RS10110, SAP1_RS17555, SAP1_RS14775, SAP1_RS17825, SAP1_RS33980, SAP1_RS13545, SAP1_RS13635, SAP1_RS27635, SAP1_RS35785, SAP1_RS30250, SAP1_RS04430, SAP1_RS24095, SAP1_RS17380, SAP1_RS08625, SAP1_RS19705, SAP1_RS36740, SAP1_RS13490, SAP1_RS34645, SAP1_RS36865, SAP1_RS25945, SAP1_RS36965, SAP1_RS20055, SAP1_RS14135, SAP1_RS17305, SAP1_RS12080, SAP1_RS27305, SAP1_RS20050, SAP1_RS34505, SAP1_RS17330, SAP1_RS27300

Subsystem: Propanoate Metabolism